HS (PaulineGHG/aucomana): coenzyme A biosynthesis II (eukaryotic)
Organism: an organism or community that the file does not name
3 reactions and 3 genes.

1. phosphopantothenoylcysteine decarboxylase/phosphopantothenate--cysteine ligase (P-PANTOCYSDECARB-RXN)
   H+ + (R)-4'-phosphopantothenoyl-L-cysteine => 4'-phosphopantetheine + CO2  (cytosol)
   Genes: EcHS_A3848

2. pantetheine-phosphate adenylyltransferase (PANTEPADENYLYLTRAN-RXN)
   H+ + 4'-phosphopantetheine + ATP => 3'-dephospho-CoA + diphosphate  (cytosol)
   Genes: EcHS_A3843

3. dephospho-CoA kinase (DEPHOSPHOCOAKIN-RXN)
   3'-dephospho-CoA + ATP => H+ + CoA + ADP  (cytosol)
   Genes: EcHS_A0108

Genes: EcHS_A0108, EcHS_A3848, EcHS_A3843